A KEGG organism pathway
Organism: Devosia sp. MC521 (Prokaryotes > Bacteria > Alphaproteobacteria > Devosia)
The steps and any description are KEGG's general ones. This genome's genes are matched to them by orthology.

## Reaction sequence 1
1. D-Glucuronate <=> D-Fructuronate (R01482, EC 5.3.1.12). Catalysed by glucuronate isomerase: uxaC (H4N61_01870).
2. D-Fructuronate <=> D-Mannonate. D-Mannonate + NAD+ <=> D-Fructuronate + NADH + H+ (R02454, EC 1.1.1.57). Catalysed by fructuronate reductase: H4N61_12420.
3. D-Mannonate <=> 2-Dehydro-3-deoxy-D-gluconate. D-Mannonate <=> 2-Dehydro-3-deoxy-D-gluconate + H2O (R05606, EC 4.2.1.8). Catalysed by mannonate dehydratase: uxuA (H4N61_13390).
4. 2-Dehydro-3-deoxy-D-gluconate <=> 2-Dehydro-3-deoxy-6-phospho-D-gluconate. ATP + 2-Dehydro-3-deoxy-D-gluconate <=> ADP + 2-Dehydro-3-deoxy-6-phospho-D-gluconate (R01541, EC 2.7.1.45). Catalysed by 2-dehydro-3-deoxygluconokinase: H4N61_12425.
5. 2-Dehydro-3-deoxy-6-phospho-D-gluconate <=> Pyruvate + D-Glyceraldehyde 3-phosphate. 2-Dehydro-3-deoxy-6-phospho-D-gluconate <=> D-Glyceraldehyde 3-phosphate + Pyruvate (R05605, EC 4.1.2.14). Catalysed by 2-dehydro-3-deoxyphosphogluconate aldolase / (4S)-4-hydroxy-2-oxoglutarate aldolase: eda (H4N61_15185).

## Further reactions
  UDP-glucose <=> UDP-glucuronate. UDP-glucose + H2O + 2 NAD+ <=> UDP-glucuronate + 2 NADH + 2 H+ (R00286, EC 1.1.1.22). Catalysed by UDPglucose 6-dehydrogenase: H4N61_03065, H4N61_10830.
  D-Xylulose <=> D-Xylulose 5-phosphate. ATP + D-Xylulose <=> ADP + D-Xylulose 5-phosphate (R01639, EC 2.7.1.17). Catalysed by xylulokinase: xylB (H4N61_17595).
  D-Glucose 1-phosphate => UDP-glucose. UTP + D-Glucose 1-phosphate <=> Diphosphate + UDP-glucose (R00289, EC 2.7.7.9). Catalysed by UTP--glucose-1-phosphate uridylyltransferase: galU (H4N61_17530).
  D-Galacturonate <=> D-Tagaturonate (R01983, EC 5.3.1.12). Catalysed by glucuronate isomerase: uxaC.
  L-Xylulose <=> L-Lyxose (R01906, EC 5.3.1.-). Catalysed by L-rhamnose isomerase / sugar isomerase: rhaI (H4N61_03635).
  D-Xylose => D-Xylonolactone. D-Xylose + NAD+ <=> D-Xylonolactone + NADH + H+ (R01429, EC 1.1.1.175). Catalysed by D-xylose 1-dehydrogenase: H4N61_01715, H4N61_09360.
  D-Xylonate <=> 2-Dehydro-3-deoxy-D-xylonate. D-Xylonate <=> 2-Dehydro-3-deoxy-D-xylonate + H2O (R02429, EC 4.2.1.82). Catalysed by xylonate dehydratase: H4N61_07800.
  2,5-Dioxopentanoate => 2-Oxoglutarate. 2,5-Dioxopentanoate + NAD+ + H2O <=> 2-Oxoglutarate + NADH + H+ (R11768, EC 1.2.1.-). Catalysed by alpha-ketoglutaric semialdehyde dehydrogenase: H4N61_12300.
  D-Xylose <=> D-Xylulose (R01432, EC 5.3.1.5). Catalysed by xylose isomerase: xylA (H4N61_17600).
  Xylitol => D-Xylose. Xylitol + Oxygen <=> D-Xylose + Hydrogen peroxide (R07152, EC 1.1.3.41). Catalysed by alditol oxidase: H4N61_10425.
  5-Dehydro-4-deoxy-D-glucuronate <=> (4S)-4,6-Dihydroxy-2,5-dioxohexanoate (R04383, EC 5.3.1.17). Catalysed by 4-deoxy-L-threo-5-hexosulose-uronate ketol-isomerase: kduI (H4N61_13410).
  4-Deoxy-L-threo-hex-4-enopyranuronate <=> 5-Dehydro-4-deoxy-D-glucuronate (R13196, EC 4.2.99.25). Catalysed by unsaturated pyranuronate lyase: H4N61_13400.
  2-Dehydro-3-deoxy-D-gluconate <=> (4S)-4,6-Dihydroxy-2,5-dioxohexanoate. 2-Dehydro-3-deoxy-D-gluconate + NAD+ <=> (4S)-4,6-Dihydroxy-2,5-dioxohexanoate + NADH + H+ (R01542, EC 1.1.1.127). Catalysed by 2-dehydro-3-deoxy-D-gluconate 5-dehydrogenase: kduD (H4N61_13405).
  D-Ribulose 5-phosphate <=> D-Xylulose 5-phosphate (R01529, EC 5.1.3.1). Catalysed by ribulose-phosphate 3-epimerase: H4N61_10965.
  D-Ribulose <=> D-Ribulose 5-phosphate. ATP + D-Ribulose <=> ADP + D-Ribulose 5-phosphate (R01526, EC 2.7.1.47). Catalysed by D-ribulokinase: H4N61_09285, H4N61_13305.
  Ribitol <=> D-Ribulose. Ribitol + NAD+ <=> D-Ribulose + NADH + H+ (R01895, EC 1.1.1.56). Catalysed by ribitol 2-dehydrogenase: H4N61_09290.

This pathway is Pentose and glucuronate interconversions - Devosia sp. MC521.
KEGG pathway devo00040
Class: Metabolism > Carbohydrate metabolism

## Modules complete in this genome
  Glucuronate degradation, glucuronate => pyruvate + glyceraldehyde-3P (M00061)
